Lysine metabolism in Lactobacillus gasseri CECT 5714
Subsystem of AGORA2 Lactobacillus gasseri CECT 5714, a genome-scale metabolic model of Lactobacillus gasseri CECT 5714, version 2.01. It holds 6 reactions and 3 genes.
Reactions are grouped by the subsystem they have in other AGORA2 strains.

1. Lysine biosynthesis AAA pathway 2/AcetylCoA to Lysine
   N2-Acetyl-L-aminoadipyl-delta-phosphate + NADPH → N2-Acetyl-L-aminoadipate semialdehyde + NADP+ + phosphate  (cytoplasm)
   Genes: WP_003647227.1 or A131_RS00210

2. Acetyl-L,L-diaminopimelate aminotransferase, EC 2.6.1.-
   2-Oxoglutarate + N6-Acetyl-LL-2,6-diaminoheptanedioate ⇌ N Acetyl L 2 amino 6 oxopimelate + L-glutamate  (cytoplasm)
   Genes: A131_RS07105

3. dihydrodipicolinate synthase, EC 4.3.3.7
   L-Aspartate 4-semialdehyde + Pyruvate → 2,3-Dihydrodipicolinate + 2 H2O + H+  (cytoplasm)

4. dihydrodipicolinate reductase (NADPH), EC 1.3.1.26
   2,3-Dihydrodipicolinate + H+ + NADPH → NADP+ + 2,3,4,5-Tetrahydrodipicolinate  (cytoplasm)

5. 2,3,4,5-Tetrahydrodipicolinate conversion to L-2-Amino-6-oxopimelate (spontaneous)
   H2O + H+ + 2,3,4,5-Tetrahydrodipicolinate → L-2-Amino-6-oxopimelate  (cytoplasm)

6. L-2-Amino-6-oxopimelate conversion to 2,3,4,5-Tetrahydrodipicolinate (spontaneous)
   L-2-Amino-6-oxopimelate → H2O + H+ + 2,3,4,5-Tetrahydrodipicolinate  (cytoplasm)